Lipopolysaccharide biosynthesis in Campylobacter jejuni subsp jejuni LMG 23264
Subsystem of AGORA2 Campylobacter jejuni subsp jejuni LMG 23264, a genome-scale metabolic model of Campylobacter jejuni subsp jejuni LMG 23264, version 2.01. It holds 30 reactions and 20 genes.

- D-Arabinose 5-phosphate + H2O + Phosphoenolpyruvate <-> 3-Deoxy-D-manno-octulosonate 8-phosphate + phosphate in the cytosol. 3-deoxy-D-manno-octulosonic-acid 8-phosphate synthease, reversible (EC 2.5.1.55), encoded by CJE110_RS03345.
- H2O + 3-Deoxy-D-manno-octulosonate 8-phosphate -> 3-Deoxy-D-manno-2-octulosonate + phosphate in the cytosol. 3-deoxy-manno-octulosonate-8-phosphatase (EC 3.1.3.45), encoded by CJE110_RS00935 or WP_002875509.1.
- CTP + 3-Deoxy-D-manno-2-octulosonate -> CMP-3-deoxy-D-manno-octulosonate + Diphosphate in the cytosol. 3-deoxy-manno-octulosonate cytidylyltransferase (EC 2.7.7.38), encoded by (WP_002868113.1 or CJE110_RS00860) or (CJE110_RS03680 or WP_002875269.1).
- CMP-3-deoxy-D-manno-octulosonate + KDO-lipid IV(A) <-> CMP + H+ + KDO(2)-lipid IV(A) in the cytosol. 3-deoxy-D-manno-octulosonic acid transferase (EC 2.4.99.13), no gene assigned.
- Dodecanoyl-ACP (n-C12:0ACP) + KDO(2)-lipid IV(A) -> acyl carrier protein + KDO(2)-lipid IV(A) with laurate in the cytosol. Endotoxin Synthesis (lauroyl transferase) (EC 2.3.1.-), encoded by CJE110_RS04840 or WP_002858051.1.
- KDO(2)-lipid IV(A) with laurate + Myristoyl-ACP (n-C14:0ACP) -> acyl carrier protein + KDO(2)-lipid (A) in the cytosol. Endotoxin Synthesis (myristoyl transferase) (EC 2.3.1.-), no gene assigned.
- ADP-L-glycero-D-manno-heptose + KDO(2)-lipid (A) -> ADP + H+ + heptosyl-kdo2-lipidA in the cytosol. heptosyltransferase I (LPS core synthesis) (EC 2.4.1.-), encoded by CJE110_RS04835.
- ADP-L-glycero-D-manno-heptose + heptosyl-kdo2-lipidA -> ADP + H+ + heptosyl-heptosyl-kdo2-lipidA in the cytosol. heptosyltransferase II (LPS core synthesis) (EC 2.4.1.-), encoded by CJE110_RS01750.
- ATP + heptosyl-heptosyl-kdo2-lipidA -> ADP + H+ + phospho-heptosyl-heptosyl-kdo2-lipidA in the cytosol. LPS heptose kinase I (LPS core synthesis) (EC 2.7.1.166), no gene assigned.
- ADP-L-glycero-D-manno-heptose + phospho-heptosyl-heptosyl-kdo2-lipidA -> ADP + H+ + heptosyl-phospho-heptosyl-heptosyl-kdo2-lipidA in the cytosol. heptosyltransferase III (LPS core synthesis) (EC 2.4.1.-), no gene assigned.
- ATP + heptosyl-phospho-heptosyl-heptosyl-kdo2-lipidA -> ADP + H+ + phospho-heptosyl-phospho-heptosyl-heptosyl-kdo2-lipidA in the cytosol. LPS heptose kinase II (LPS core synthesis) (EC 2.7.1.167), no gene assigned.
- CMP-3-deoxy-D-manno-octulosonate + phospho-heptosyl-phospho-heptosyl-heptosyl-kdo2-lipidA -> CMP + H+ + kdo-phospho-heptosyl-phospho-heptosyl-heptosyl-kdo2-lipidA in the cytosol. 3-deoxy-D-manno-octulosonic acid transferase III (LPS core biosynthesis) (EC 2.4.99.12), no gene assigned.
- dTDP-L-rhamnose + kdo-phospho-heptosyl-phospho-heptosyl-heptosyl-kdo2-lipidA -> dTDP + H+ + inner core oligosaccharide lipid A (E coli) in the cytosol. rhamnosyltransferase I (LPS core biosynthesis) (EC 2.4.1.-), no gene assigned.
- inner core oligosaccharide lipid A (E coli) + UDPglucose -> glucosyl-inner core oligosaccharide lipid A + H+ + UDP in the cytosol. glucosyltransferase I (LPS core synthesis) (EC 2.4.1.-), no gene assigned.
- glucosyl-inner core oligosaccharide lipid A + UDPglucose -> galactosyl-glucosyl-inner core oligosaccharide lipid A + H+ + UDP in the cytosol. galactosyltransferase I (LPS core synthesis) (EC 2.4.1.-), no gene assigned.
- galactosyl-glucosyl-inner core oligosaccharide lipid A + UDPglucose -> glucosyl-galactosyl-glucosyl-inner core oligosaccharide lipid A + H+ + UDP in the cytosol. glucosyltransferase II (LPS core synthesis) (EC 2.4.1.-), no gene assigned.
- glucosyl-galactosyl-glucosyl-inner core oligosaccharide lipid A + UDPglucose -> glucosyl-glucosyl-galactosyl-glucosyl-inner core oligosaccharide lipid A + H+ + UDP in the cytosol. glucosyltransferase III (LPS core synthesis) (EC 2.4.1.-), no gene assigned.
- ADP-L-glycero-D-manno-heptose + glucosyl-glucosyl-galactosyl-glucosyl-inner core oligosaccharide lipid A -> ADP + core oligosaccharide lipid A + H+ in the cytosol. heptosyltransferase IV (LPS core synthesis) (EC 2.4.1.56), no gene assigned.
- CMP-3-deoxy-D-manno-octulosonate + 2,3,23-Tetrakis(beta-hydroxymyristoyl)-D-glucosaminyl-1,6-beta-D-glucosamine 1,4-bisphosphate -> CMP + H+ + KDO-lipid IV(A) in the cytosol. 3-deoxy-D-manno-octulosonic acid transferase (EC 2.4.99.12), no gene assigned.
- Sedoheptulose 7-phosphate <-> D-Glycero-D-manno-heptose 7-phosphate in the cytosol. sedoheptulose 7-phosphate isomerase (reversible) (EC 5.3.1.-), no gene assigned.
- ATP + D-Glycero-D-manno-heptose 7-phosphate -> ADP + D-Glycero-D-manno-heptose 1,7-bisphosphate + H+ in the cytosol. D-glycero-D-manno-heptose 7-phosphate kinase (EC 2.7.1.167, 2.7.7.70), no gene assigned.
- D-Glycero-D-manno-heptose 1,7-bisphosphate + H2O -> D-Glycero-D-manno-heptose 1-phosphate + phosphate in the cytosol. D-glycero-D-manno-heptose 1,7-bisphosphate phosphatase (EC 3.1.3.82, 3.1.3.83), encoded by CJE110_RS01770.
- ATP + D-Glycero-D-manno-heptose 1-phosphate + H+ -> ADP-D-glycero-D-manno-heptose + Diphosphate in the cytosol. D-glycero-D-manno-hepose 1-phosphate adenyltransferase (EC 2.7.1.167, 2.7.7.70), no gene assigned.
- ADP-D-glycero-D-manno-heptose -> ADP-L-glycero-D-manno-heptose in the cytosol. ADP-D-glycero-D-manno-heptose epimerase (EC 5.1.3.20), encoded by CJE110_RS01765.
- dTDP-4-dehydro-6-deoxy-L-mannose(2-) + H+ + NADPH <-> dTDP-L-rhamnose + NADP+ in the cytosol. dTDP-4-dehydrorhamnose reductase, reversible (EC 1.1.1.133), no gene assigned.
- H2O + UDP-3-O-(3-hydroxytetradecanoyl)-N-acetylglucosamine -> Acetate + UDP-3-O-(3-hydroxytetradecanoyl)-D-glucosamine in the cytosol. UDP-3-O-acetylglucosamine deacetylase (EC 3.5.1.108), encoded by WP_002851689.1 or CJE110_RS01160.
- (R)-3-Hydroxytetradecanoyl-[acyl-carrier protein] + UDP-3-O-(3-hydroxytetradecanoyl)-D-glucosamine -> acyl carrier protein + H+ + UDP-2,3-bis(3-hydroxytetradecanoyl)glucosamine in the cytosol. UDP-3-O-(3-hydroxymyristoyl)glucosamine acyltransferase (EC 2.3.1.191), encoded by CJE110_RS09075.
- 2,3-Bis(3-hydroxytetradecanoyl)-beta-D-glucosaminyl 1-phosphate + UDP-2,3-bis(3-hydroxytetradecanoyl)glucosamine -> H+ + Lipid A Disaccharide + UDP in the cytosol. Lipid A disaccaride synthase (EC 2.4.1.182), encoded by WP_002858730.1 or CJE110_RS01975.
- ATP + Lipid A Disaccharide -> ADP + H+ + 2,3,23-Tetrakis(beta-hydroxymyristoyl)-D-glucosaminyl-1,6-beta-D-glucosamine 1,4-bisphosphate in the cytosol. Tetraacyldisaccharide 4kinase (EC 2.7.1.130), encoded by CJE110_RS00850 or WP_002852582.1.
- H2O + UDP-2,3-bis(3-hydroxytetradecanoyl)glucosamine -> 2 H+ + 2,3-Bis(3-hydroxytetradecanoyl)-beta-D-glucosaminyl 1-phosphate + UMP in the cytosol. UDP-sugar hydrolase (EC 3.6.1.45), no gene assigned.

Genes: CJE110_RS01765, CJE110_RS04840, WP_002858051.1, CJE110_RS01770, CJE110_RS04835, CJE110_RS01750, WP_002868113.1, CJE110_RS00860, CJE110_RS03680, WP_002875269.1, CJE110_RS00935, WP_002875509.1, CJE110_RS03345, WP_002858730.1, CJE110_RS01975, CJE110_RS00850, WP_002852582.1, CJE110_RS09075, WP_002851689.1, CJE110_RS01160